ROS detoxification in Staphylococcus sciuri subsp sciuri DSM 20345
Subsystem of AGORA2 Staphylococcus sciuri subsp sciuri DSM 20345, a genome-scale metabolic model of Staphylococcus sciuri subsp sciuri DSM 20345, version 2.01. It holds 3 reactions and 7 genes.

- 2 H+ + 2 superoxide → Hydrogen peroxide + O2 in the cytosol. Superoxide Dismutase (EC 1.15.1.1), encoded by Staphylococcus_sciuri_subsp_sciuri_DSM_20345__.RAST.CDS.267.
- Hydrogen peroxide + Reduced thioredoxin → 2 H2O + Oxidized thioredoxin in the cytosol. hydrogen peroxide reductase (thioredoxin) (EC 1.11.1.7), encoded by Staphylococcus_sciuri_subsp_sciuri_DSM_20345__.RAST.CDS.897 or Staphylococcus_sciuri_subsp_sciuri_DSM_20345__.RAST.CDS.1386 or Staphylococcus_sciuri_subsp_sciuri_DSM_20345__.RAST.CDS.2613 or Staphylococcus_sciuri_subsp_sciuri_DSM_20345__.RAST.CDS.2110 or Staphylococcus_sciuri_subsp_sciuri_DSM_20345__.RAST.CDS.2106.
- 2 Hydrogen peroxide → 2 H2O + O2 in the cytosol. Hydrogen-Peroxide:Hydrogen-Peroxide Oxidoreductase Ec:1.11.1.6, encoded by Staphylococcus_sciuri_subsp_sciuri_DSM_20345__.RAST.CDS.710.